Ubiquinone and other terpenoid-quinone biosynthesis in Salmonella enterica subsp enterica serovar Enteritidis str 607307 2
Subsystem of AGORA2 Salmonella enterica subsp enterica serovar Enteritidis str 607307 2, a genome-scale metabolic model of Salmonella enterica subsp enterica serovar Enteritidis str 607307 2, version 2.01. It holds 24 reactions and 18 genes.

1. oxidoreductase, EC 1.14.13.-
   2-Octaprenyl-3-methyl-6-methoxy-1,4-benzoquinone + NADPH + O2 -> H2O + NADP+ + 2-Octaprenyl-3-methyl-5-hydroxy-6-methoxy-1,4-benzoquinone  (cytosol)
   Genes: 887070.3.1276_16.peg

2. 3-demethylubiquinone-9 3-o-methyltransferase, EC 2.1.1.64
   S-Adenosyl-L-methionine + 2-Octaprenyl-3-methyl-5-hydroxy-6-methoxy-1,4-benzoquinone <-> S-Adenosyl-L-homocysteine + Ubiquinone-8  (cytosol)
   Genes: 887070.3.387_11.peg or 887070.3.387_11.peg or 887070.3.612_11.peg or 887070.3.612_11.peg

3. S-adenosylmethione:2-demthylmenaquinone methyltransferase (menaquinone 8)
   2-Demethylmenaquinone 8 + S-Adenosyl-L-methionine <-> S-Adenosyl-L-homocysteine + H+ + Menaquinone 8  (cytosol)
   Genes: 887070.3.2765.peg

4. S-adenosylmethione:2-demthylmenaquinole methyltransferase (menaquinone 8), EC 2.1.1.163
   2-Demethylmenaquinol 8 + S-Adenosyl-L-methionine -> S-Adenosyl-L-homocysteine + H+ + Menaquinol 8  (cytosol)

5. Chorismate pyruvate lyase, EC 4.1.3.40
   chorismate -> 4-hydroxybenzoate + Pyruvate  (cytosol)
   Genes: 887070.3.1013_1.peg

6. Hydroxybenzoate octaprenyltransferase, EC 2.5.1.39
   4-hydroxybenzoate + all-trans-Octaprenyl diphosphate -> 3-Octaprenyl-4-hydroxybenzoate + Diphosphate  (cytosol)
   Genes: 887070.3.1014_4.peg

7. Octaprenyl-hydroxybenzoate decarboxylase, EC 4.1.1.-
   3-Octaprenyl-4-hydroxybenzoate + H+ -> 2-Octaprenylphenol + CO2  (cytosol)
   Genes: 887070.3.2757_6.peg

8. R04987, EC 1.14.13.-
   2-Octaprenylphenol + H+ + NADPH + O2 -> 2-Octaprenyl-6-hydroxyphenol + H2O + NADP+  (cytosol)
   Genes: 887070.3.4539.peg

9. 2-octaprenyl-6-hydroxyphenol methylase, EC 2.1.1.222, 2.1.1.64
   2-Octaprenyl-6-hydroxyphenol + S-Adenosyl-L-methionine -> 2-Octaprenyl-6-methoxyphenol + S-Adenosyl-L-homocysteine + H+  (cytosol)
   Genes: 887070.3.387_11.peg or 887070.3.387_11.peg or 887070.3.612_11.peg or 887070.3.612_11.peg

10. 2-octaprenyl-6-methoxyphenol hydroxylase, EC 1.14.13.-
   2-Octaprenyl-6-methoxyphenol + O2 -> 2-Octaprenyl-6-methoxy-1,4-benzoquinone + H2O  (cytosol)
   Genes: 887070.3.4538.peg

11. 2-octaprenyl-6-methoxyphenol hydroxylase (anaerobic), EC 1.14.13.-
   2-Octaprenyl-6-methoxyphenol + 2 ATP + 3 H2O + NAD+ -> 2-Octaprenyl-6-methoxy-1,4-benzoquinol + 2 ADP + 3 H+ + NADH + 2 phosphate  (cytosol)

12. 2-Octaprenyl-6-methoxy-benzoquinol methylase, EC 2.1.1.201
   2-Octaprenyl-6-methoxy-1,4-benzoquinol + S-Adenosyl-L-methionine -> 2-Octaprenyl-3-methyl-6-methoxy- 1,4-benzoquinol + S-Adenosyl-L-homocysteine + H+  (cytosol)

13. 2-Octaprenyl-3-methyl-6-methoxy-1,4-benzoquinol hydroxylase (anaerobic), EC 1.14.13.-
   2-Octaprenyl-3-methyl-6-methoxy- 1,4-benzoquinol + 2 ATP + 3 H2O + NAD+ -> 2-Octaprenyl-3-methyl-5-hydroxy-6-methoxy-1,4-benzoquinol + 2 ADP + 3 H+ + NADH + 2 phosphate  (cytosol)

14. 3-Dimethylubiquinonol 3-methyltransferase, EC 2.1.1.64
   2-Octaprenyl-3-methyl-5-hydroxy-6-methoxy-1,4-benzoquinol + S-Adenosyl-L-methionine -> S-Adenosyl-L-homocysteine + H+ + Ubiquinol-8  (cytosol)

15. 2-Octaprenylphenol hydroxylase (anaerobic)
   2-Octaprenylphenol + 2 ATP + 3 H2O + NAD+ -> 2-Octaprenyl-6-hydroxyphenol + 2 ADP + 3 H+ + NADH + 2 phosphate  (cytosol)

16. isochorismate synthase, EC 5.4.99.6
   chorismate <-> Isochorismate  (cytosol)
   Genes: 887070.3.352.peg

17. 2-succinyl-5-enolpyruvyl-6-hydroxy-3-cyclohexene-1-carboxylic-acid synthase, EC 2.2.1.9
   2-Oxoglutarate + H+ + Isochorismate -> 2-Succinyl-5-enolpyruvyl-6-hydroxy-3-cyclohexene-1-carboxylate + CO2  (cytosol)
   Genes: 887070.3.353.peg

18. 2-succinyl-6-hydroxy-2,4-cyclohexadiene-1-carboxylate synthase, EC 4.2.99.20
   2-Succinyl-5-enolpyruvyl-6-hydroxy-3-cyclohexene-1-carboxylate -> 2-Succinyl-6-hydroxy-2,4-cyclohexadiene-1-carboxylate + Pyruvate  (cytosol)
   Genes: 887070.3.354.peg

19. O-succinylbenzoate-CoA synthase, EC 4.2.1.-
   2-Succinyl-6-hydroxy-2,4-cyclohexadiene-1-carboxylate -> H2O + o-Succinylbenzoate  (cytosol)
   Genes: 887070.3.356.peg

20. o-succinylbenzoate-CoA ligase, EC 6.2.1.26
   ATP + CoA + o-Succinylbenzoate -> AMP + Diphosphate + O-Succinylbenzoyl-CoA  (cytosol)
   Genes: 887070.3.357.peg

21. 1,4-dihydroxy-2-naphthoyl-CoA synthase
   H+ + O-Succinylbenzoyl-CoA -> 1,4-Dihydroxy-2-naphthoyl-CoA + H2O  (cytosol)
   Genes: SEEE3072_RS25880

22. 1,4-dihydroxy-2-naphthoyl-CoA hydrolase
   1,4-Dihydroxy-2-naphthoyl-CoA + H2O -> CoA + 1,4-Dihydroxy-2-naphthoate + H+  (cytosol)
   Genes: 887070.3.2211.peg

23. 1,4-dihydroxy-2-naphthoate octaprenyltransferase
   1,4-Dihydroxy-2-naphthoate + all-trans-Octaprenyl diphosphate -> 2-Demethylmenaquinone 8 + CO2 + H+ + Diphosphate  (cytosol)
   Genes: 887070.3.3443.peg

24. naphthoate synthase, EC 4.1.3.36
   O-Succinylbenzoyl-CoA -> CoA + 1,4-Dihydroxy-2-naphthoate  (cytosol)
   Genes: 887070.3.355.peg